Fatty acid biosynthesis in Lactiplantibacillus plantarum
Subsystem of Lactobacillus plantarum strain 1 (Tjmoutinho/Lactobacillus), a genome-scale metabolic model of Lactiplantibacillus plantarum. It holds 18 reactions and 5 genes.
The model file names no subsystems; reactions are grouped by the subsystem or pathway that their identifiers have in BiGG, VMH, KEGG or MetaCyc, so a group may be only a fragment of its pathway.

- NADH + 2 H+ + (2E)-Dodecenoyl-[acp] -> NAD + Dodecanoyl-ACP in the cytosol. Dodecanoyl-[acyl-carrier protein]:malonyl-CoA C-acyltransferase(decarboxylating, oxoacyl- and enoyl-reducing) (EC 1.3.1.9, 2.3.1.86), encoded by 1590_._271_._peg_._1616.
- Dodecanoyl-ACP + Malonyl-acyl-carrierprotein- -> CO2 + 3-oxotetradecanoyl-acp + ACP in the cytosol. dodecanoyl-[acyl-carrier-protein]:malonyl-[acyl-carrier-protein] C-acyltransferase (decarboxylating) (EC 2.3.1.179, 2.3.1.180, 2.3.1.41), encoded by (1590_._271_._peg_._1606 or 1590_._271_._peg_._678) and 1590_._271_._peg_._1610.
- CoA + H+ + hexadecanoyl-acp <-> Palmitoyl-CoA + ACP in the cytosol. [Acyl-carrier-protein] acetyltransferase, encoded by 1590_._271_._peg_._1608.
- H+ + Malonyl-CoA + ACP <-> CoA + Malonyl-acyl-carrierprotein- in the cytosol. Malonyl-CoA:[acyl-carrier-protein] S-malonyltransferase (EC 2.3.1.39, 2.3.1.85, 2.3.1.86), encoded by 1590_._271_._peg_._1608.
- Butyryl-ACP + Malonyl-acyl-carrierprotein- -> CO2 + 3-Oxohexanoyl-[acp] + ACP in the cytosol. butyryl-[acyl-carrier protein]:malonyl-[acyl-carrier-protein] C-acyltransferase (decarboxylating) (EC 2.3.1.179, 2.3.1.180, 2.3.1.41), encoded by (1590_._271_._peg_._1606 or 1590_._271_._peg_._678) and 1590_._271_._peg_._1610.
- Acetyl-CoA + ACP <-> CoA + Acetyl-ACP in the cytosol. acetyl-CoA:[acyl-carrier-protein] S-acetyltransferase (EC 2.3.1.179, 2.3.1.180, 2.3.1.38), encoded by (1590_._271_._peg_._1606 or 1590_._271_._peg_._678) and 1590_._271_._peg_._1610.
- Malonyl-acyl-carrierprotein- + Acetyl-ACP -> CO2 + Acetoacetyl-ACP + ACP in the cytosol. Acyl-[acyl-carrier-protein]:malonyl-[acyl-carrier-protein] C-acyltransferase (decarboxylating) (EC 2.3.1.179, 2.3.1.180, 2.3.1.41), encoded by (1590_._271_._peg_._1606 or 1590_._271_._peg_._678) and 1590_._271_._peg_._1610.
- H+ + Hexanoyl-ACP + Malonyl-acyl-carrierprotein- -> CO2 + 3-oxooctanoyl-acp + ACP in the cytosol. hexanoyl-[acyl-carrier protein]:malonyl-[acyl-carrier-protein] C-acyltransferase (decarboxylating) (EC 2.3.1.179, 2.3.1.180, 2.3.1.41), encoded by (1590_._271_._peg_._1606 or 1590_._271_._peg_._678) and 1590_._271_._peg_._1610.
- Decanoyl-ACP + Malonyl-acyl-carrierprotein- -> CO2 + 3-oxododecanoyl-acp + ACP in the cytosol. Decanoyl-[acyl-carrier protein]:malonyl-[acyl-carrier-protein] C-acyltransferase (decarboxylating) (EC 2.3.1.179, 2.3.1.180, 2.3.1.41), encoded by (1590_._271_._peg_._1606 or 1590_._271_._peg_._678) and 1590_._271_._peg_._1610.
- Myristoyl-ACP + Malonyl-acyl-carrierprotein- -> CO2 + 3-oxohexadecanoyl-acp + ACP in the cytosol. Tetradecanoyl-[acyl-carrier protein]:malonyl-[acyl-carrier-protein] C-acyltransferase (decarboxylating) (EC 2.3.1.179, 2.3.1.180, 2.3.1.41), encoded by (1590_._271_._peg_._1606 or 1590_._271_._peg_._678) and 1590_._271_._peg_._1610.
- Octanoyl-ACP + Malonyl-acyl-carrierprotein- -> CO2 + 3-oxodecanoyl-acp + ACP in the cytosol. Octanoyl-[acyl-carrier protein]:malonyl-[acyl-carrier-protein] C-acyltransferase (decarboxylating) (EC 2.3.1.179, 2.3.1.180, 2.3.1.41), encoded by (1590_._271_._peg_._1606 or 1590_._271_._peg_._678) and 1590_._271_._peg_._1610.
- NADH + 2 H+ + (2E)-Decenoyl-[acp] -> NAD + Decanoyl-ACP in the cytosol. Decanoyl-[acyl-carrier protein]:malonyl-CoA C-acyltransferase(decarboxylating, oxoacyl- and enoyl-reducing) (EC 1.3.1.9, 2.3.1.86), encoded by 1590_._271_._peg_._1616.
- NADH + 2 H+ + But-2-enoyl-[acyl-carrier protein] -> NAD + Butyryl-ACP in the cytosol. Butyryl-[acyl-carrier protein]:malonyl-CoA C-acyltransferase(decarboxylating, oxoacyl- and enoyl-reducing) (EC 1.3.1.9, 2.3.1.86), encoded by 1590_._271_._peg_._1616.
- NADH + H+ + (2E)-Octadecenoyl-[acp] <-> NAD + Stearoyl-[acyl-carrier protein] in the cytosol. rxn07579 (EC 1.3.1.-, 1.3.1.9), encoded by 1590_._271_._peg_._1616.
- NADH + H+ + (2E)-Octenoyl-[acp] -> NAD + Octanoyl-ACP in the cytosol. Octanoyl-[acyl-carrier protein]:malonyl-CoA C-acyltransferase(decarboxylating, oxoacyl- and enoyl-reducing) (EC 1.3.1.9, 2.3.1.86), encoded by 1590_._271_._peg_._1616.
- NADH + H+ + (2E)-Hexadecenoyl-[acp] -> NAD + hexadecanoyl-acp in the cytosol. Hexadecanoyl-[acyl-carrier protein]:malonyl-CoA C-acyltransferase(decarboxylating, oxoacyl- and enoyl-reducing) (EC 1.3.1.9, 2.3.1.86), encoded by 1590_._271_._peg_._1616.
- NADH + 2 H+ + (2E)-Tetradecenoyl-[acp] -> NAD + Myristoyl-ACP in the cytosol. Tetradecanoyl-[acyl-carrier protein]:malonyl-CoA C-acyltransferase(decarboxylating, oxoacyl- and enoyl-reducing) (EC 1.3.1.9, 2.3.1.86), encoded by 1590_._271_._peg_._1616.
- NADH + H+ + (2E)-Hexenoyl-[acp] -> NAD + Hexanoyl-ACP in the cytosol. Hexanoyl-[acyl-carrier protein]:malonyl-CoA C-acyltransferase(decarboxylating, oxoacyl- and enoyl-reducing) (EC 1.3.1.9, 2.3.1.86), encoded by 1590_._271_._peg_._1616.